KBase model GCF_000250655.1: Pyruvate metabolism
Organism: Paenibacillus mucilaginosus 3016
10 reactions and 15 genes.
The model file names no subsystems; reactions are grouped by the subsystem or pathway that their identifiers have in BiGG, VMH, KEGG or MetaCyc, so a group may be only a fragment of its pathway.

1. (S)-Malate:(acceptor) oxidoreductase, EC 1.1.5.4
   FAD + H+ + L-Malate ⇌ Oxaloacetate + FADH2  (cytosol)
   Genes: PM3016_RS11950

2. phosphate:oxaloacetate carboxy-lyase (adding phosphate;phosphoenolpyruvate-forming), EC 4.1.1.31
   Phosphate + Oxaloacetate + H+ ⇌ H2O + CO2 + Phosphoenolpyruvate  (cytosol)
   Genes: PM3016_RS34335

3. ATP:pyruvate,phosphate phosphotransferase, EC 2.7.9.1
   ATP + Phosphate + Pyruvate ⇌ PPi + AMP + Phosphoenolpyruvate + 2 H+  (cytosol)
   Genes: PM3016_RS08425

4. (S)-lactaldehyde:NAD+ oxidoreductase, EC 1.2.1.-, 1.2.1.21, 1.2.1.22
   H2O + NAD + L-Lactaldehyde ⇌ NADH + 2 H+ + L-Lactate  (cytosol)
   Genes: PM3016_RS28300

5. (S)-Lactate:ferricytochrome-c 2-oxidoreductase, EC 1.1.2.3
   2 Cytochrome c3+ + L-Lactate ⇌ Pyruvate + 2 H+ + 2 Cytochrome c2+  (cytosol)
   Genes: PM3016_RS22810 and PM3016_RS05595

6. ATP:pyruvate,water phosphotransferase, EC 2.7.9.2
   H2O + ATP + Pyruvate → Phosphate + AMP + Phosphoenolpyruvate + 3 H+  (cytosol)
   Genes: PM3016_RS18965

7. Acetyl-CoA:formate C-acetyltransferase, EC 2.3.1.54
   Acetyl-CoA + Formate ⇌ CoA + Pyruvate  (cytosol)
   Genes: PM3016_RS08755 or PM3016_RS08760

8. (S)-Malate:NADP+ oxidoreductase(oxaloacetate-decarboxylating), EC 1.1.1.40
   NADP + L-Malate → NADPH + CO2 + Pyruvate  (cytosol)
   Genes: PM3016_RS02315

9. (R)-S-Lactoylglutathione hydrolase, EC 3.1.2.6
   H2O + (R)-S-Lactoylglutathione → GSH + H+ + D-Lactate  (cytosol)
   Genes: PM3016_RS22465

10. (R)-S-Lactoylglutathione methylglyoxal-lyase (isomerizing), EC 4.4.1.5
   (R)-S-Lactoylglutathione ⇌ GSH + 2-Oxopropanal  (cytosol)
   Genes: PM3016_RS18045 and PM3016_RS04480 and PM3016_RS08365 and PM3016_RS06565